Citrate cycle (TCA cycle) in Yarrowia lipolytica
Subsystem of Genome-scale model of Yarrowia lipolytica W29 (yhong075-sketch/iyali26_gem), a genome-scale metabolic model of Yarrowia lipolytica. It holds 17 reactions and 23 genes.

reaction | equation | compartment | EC | gene rule | PMID
R238: citrate to cis-aconitate(3-) | citrate <-> H2O + cis-aconitate | mitochondria | 4.2.1.4, 4.2.1.- | YALI1_D11984g [YALI1D11984g] or YALI1_E17935g [YALI1E17935g] | -
R735: spontaneous cis-aconitate(3-) to trans-aconitate | cis-aconitate <-> trans-aconitate + 3 H+_p+1 | mitochondria | 5.3.3.7 | - | -
R1385: isocitrate dehydrogenase | NADP(+)_C21H28N7O17P3 + isocitrate <-> CO2 + NADPH + 2-oxoglutarate + H+_p+1 | mitochondria | 1.1.1.42 | YALI1_F06197g [YALI1F06197g] | -
R614: oxoglutarate dehydrogenase (lipoamide) | 2-oxoglutarate + lipoamide -> CO2 + S(8)-succinyldihydrolipoamide | mitochondria | 1.2.4.2, 1.8.1.4, 2.3.1.61 | COBRAProtein548 [YALI1E39693g] and YALI1_E20192g [YALI1E20192g] and YALI1_D26360g [YALI1D26360g] | -
R613: oxoglutarate dehydrogenase (dihydrolipoamide S-succinyltransferase) | CoA + S(8)-succinyldihydrolipoamide -> succinyl-CoA + dihydrolipoamide | mitochondria | 2.3.1.61, 1.8.1.4 | COBRAProtein548 [YALI1E39693g] and YALI1_E20192g [YALI1E20192g] and YALI1_D26360g [YALI1D26360g] | -
R741: succinate-CoA ligase (ADP-forming) | phosphate + succinyl-CoA + ADP <-> ATP + CoA + succinate | mitochondria | 6.2.1.5 | YALI1_D05873g [YALI1D05873g] and COBRAProtein458 [YALI1E28575g] | -
R740: succinate dehydrogenase (ubiquinone-9) | ubiquinone-9 + succinate <-> ubiquinol-9 + fumarate | mitochondria | 1.3.5.1 | YALI1_A14721g [YALI1A14721g] and YALI1_D14260g [YALI1D14260g] and YALI1_E35082g [YALI1E35082g] and YALI1_D30256g [YALI1D30256g] | -
R314: fumarase | H2O + fumarate <-> (S)-malate | mitochondria | 4.2.1.2 | YALI1_C09033g [YALI1C09033g] | -
R239: citrate to cis-aconitate(3-), cytoplasmic | citrate <-> H2O + cis-aconitate | cytoplasm | 4.2.1.4, 4.2.1.- | YALI1_D11984g [YALI1D11984g] | -
R736: spontaneous cis-aconitate(3-) to trans-aconitate | cis-aconitate <-> trans-aconitate + 3 H+_p+1 | cytoplasm | 5.3.3.7 | - | -
R690: pyruvate carboxylase | pyruvate + ATP + bicarbonate + H+_p+1 -> phosphate + ADP + oxaloacetate | cytoplasm | 6.4.1.1 | YALI1_C33152g [YALI1C33152g] or COBRAProtein153 [YALI1E08620g] | -
R315: fumarase, cytoplasmic | H2O + fumarate <-> (S)-malate | cytoplasm | 4.2.1.2 | YALI1_C09033g [YALI1C09033g] | -
R487: isocitrate dehydrogenase (NAD+) | NAD + isocitrate -> NADH + CO2 + 2-oxoglutarate | mitochondria | 1.1.1.41 | YALI1_E06015g [YALI1E06015g] and YALI1_D08082g [YALI1D08082g] | -
R488: isocitrate dehydrogenase (NADP) | NADP(+)_C21H28N7O17P3 + isocitrate -> NADPH + 2-oxoglutarate + CO2 + H+_p+1 | cytoplasm | 1.1.1.42 | YALI1_F06197g [YALI1F06197g] | -
R489: isocitrate dehydrogenase (NADP+), peroxisomal | isocitrate + NADP(+)_C21H28N7O17P3 -> 2-oxoglutarate + CO2 + NADPH + H+_p+1 | peroxisome | 1.1.1.42 | YALI1_F06197g [YALI1F06197g] | -
R693: pyruvate dehydrogenase | pyruvate + NAD + CoA -> NADH + CO2 + acetyl-CoA | mitochondria | 1.2.4.1, 1.8.1.4, 2.3.1.12 | COBRAProtein598 [YALI1E31947g] and YALI1_F27556g [YALI1F27556g] and YALI1_D26360g [YALI1D26360g] and YALI1_B13179g [YALI1B13179g] and YALI1_D30618g [YALI1D30618g] | -
R1894: ATP-citrate lyase | CoA + ATP + citrate -> phosphate + acetyl-CoA + ADP + oxaloacetate | cytoplasm | 2.3.3.8 | COBRAProtein953 [YALI1E41315g] or YALI1_D32268g [YALI1D32268g] | -